One subsystem of 1496.5983.PATRIC.KEGGprot.bhi (csbl/cdifficile_diet_interactions), a genome-scale metabolic model of an organism or community that the file does not name: 14 reactions and 14 genes.
The model file names no subsystems; reactions are grouped by the subsystem or pathway that their identifiers have in BiGG, VMH, KEGG or MetaCyc, so a group may be only a fragment of its pathway.
Gene identifiers with a prefix, such as psim:KR76_10670, appear to be sequence matches in KEGG and can belong to other species.

1. 1-Deoxy-D-xylulose-5-phosphate isomeroreductase, EC 1.1.1.267
   2-C-methyl-D-erythritol4-phosphate + NADP <=> 1-deoxy-D-xylulose5-phosphate + NADPH + H+  (cytosol)
   Genes: psim:KR76_10670 or cdc:CD196_1994

2. 2-C-methyl-D-erythritol 2,4-cyclodiphosphate synthase, EC 4.6.1.12
   2-C-methyl-D-erythritol2-4-cyclodiphosphate + CMP => 2-phospho-4--cytidine5-diphospho-2-C-methyl-D-erythritol  (cytosol)
   Genes: cdf:CD630_00480

3. Cdp-Me Kinase, EC 2.7.1.148
   4--cytidine5-diphospho-2-C-methyl-D-erythritol + ATP <=> ADP + H+ + 2-phospho-4--cytidine5-diphospho-2-C-methyl-D-erythritol  (cytosol)
   Genes: cdf:CD630_35660

4. (E)-4-hydroxy-3-methylbut-2-en-1-yl-diphosphate:oxidized ferredoxin, EC 1.17.7.1
   2 H+ + 2-C-methyl-D-erythritol2-4-cyclodiphosphate + 2 Reducedferredoxin <=> H2O + 1-Hydroxy-2-methyl-2-butenyl 4-diphosphate + 2 Oxidizedferredoxin  (cytosol)
   Genes: cdf:CD630_21280

5. (E)-4-hydroxy-3-methylbut-2-en-1-yl diphosphate reductase, EC 1.17.1.2
   1-Hydroxy-2-methyl-2-butenyl 4-diphosphate + NADH + H+ => H2O + NAD + DMAPP  (cytosol)
   Genes: tfr:BR63_04245 or sth:STH1670 or cdf:CD630_18180

6. (2E,6E)-farnesyl diphosphate synthetase, EC 2.5.1.1
   DMAPP + Isopentenyldiphosphate => PPi + H+ + Geranyldiphosphate  (cytosol)
   Genes: cdf:CD630_12050

7. (2E,6E)-farnesyl diphosphate synthase, EC 2.5.1.10
   Geranyldiphosphate + Isopentenyldiphosphate => PPi + H+ + Farnesyldiphosphate  (cytosol)
   Genes: cdf:CD630_12050

8. Heppp Synthase, EC 2.5.1.30
   4 Isopentenyldiphosphate + Farnesyldiphosphate => all-trans-Heptaprenyl diphosphate + 4 PPi + 4 H+  (cytosol)
   Genes: sth:STH903 or cdf:CD630_32720

9. Trans,Trans-Farnesyl-Diphosphate:Isopentenyl-Diphosphate Farnesyltranstransferase, EC 2.5.1.29
   Isopentenyldiphosphate + Farnesyldiphosphate => Geranylgeranyl diphosphate + PPi + H+  (cytosol)
   Genes: cdf:CD630_12050

10. Isopentenylpyrophosphate Isomerase, EC 5.3.3.2
   Isopentenyldiphosphate <=> DMAPP  (cytosol)
   Genes: mcol:MCOLE_v1c04920

11. (E)-4-hydroxy-3-methylbut-2-en-1-yl diphosphate reductase, EC 1.17.1.2
   NADPH + H+ + 1-Hydroxy-2-methyl-2-butenyl 4-diphosphate => H2O + NADP + Isopentenyldiphosphate  (cytosol)
   Genes: tfr:BR63_04245 or sth:STH1670 or cdf:CD630_18180

12. Di-Trans,Poly-Cis-Decaprenyl-Diphosphate:Isopentenyl-Diphosphate, EC 2.5.1.31
   trans,trans,cis-Geranylgeranyl diphosphate + 7 Isopentenyldiphosphate => 7 PPi + 7 H+ + Bactoprenyl diphosphate  (cytosol)
   Genes: cdf:CD630_27620 or cdf:CD630_21360

13. Isopentenyl Phosphate Kinase, EC 2.7.4.-, 2.7.4.26
   ATP + H+ + Isopentenyl phosphate <=> ADP + Isopentenyldiphosphate  (cytosol)

14. (R)-Mevalonate:NAD+ oxidoreductase (CoA-acetylating), EC 1.1.1.88
   Mevalonic acid + 2 NAD + CoA <=> HMG-CoA + 2 NADH + 2 H+  (cytosol)

Subsystem: Terpenoid backbone biosynthesis